Furfural degradation in Methylobacterium sp. (strain 4-46)
Subsystem of Path2Models BMID000000141807, a genome-scale metabolic model of Methylobacterium sp. (strain 4-46). It holds 8 reactions and 7 genes.
The model assigns no subsystems; reactions are grouped by the KEGG pathway of their KEGG reaction, so a group may be only a fragment of its pathway. Arrows are two-way because the pipeline did not curate directions.

1. Furfural + H2O + Oxygen <=> 2-Furoate + Hydrogen peroxide (R10212_i)
   furfural + H2O + dioxygen <-> 2-furoate + hydrogen peroxide  (intracellular)
   Genes: M446_1311
   KEGG R10212

2. 2-Furoate:CoA ligase (AMP-forming) (MNXR9745_i), EC 6.2.1.31
   diphosphate(3-) + AMP + 2-furoyl-CoA(4-) <-> CoA + ATP + 2-furoate  (intracellular)
   Genes: M446_1304
   KEGG R02986

3. 2,5-Furandicarboxylate <=> 2-Furoate + CO2 (R10213_i)
   kegg_C20450 <-> 2-furoate + CO(2)  (intracellular)
   Genes: M446_1310
   KEGG R10213

4. 2-Furoyl-CoA:(acceptor) 5-oxidoreductase (hydroxylating) (MNXR56685_i), EC 1.3.99.8
   H2O + 2-furoyl-CoA(4-) + an oxidized electron acceptor <-> H(+) + AH2 + 5-hydroxy-2-furoyl-CoA(5-)  (intracellular)
   Genes: M446_1301 or M446_1302 or M446_1303
   KEGG R02987

5. 2-Oxoglutaryl-CoA + H2O <=> 2-Oxoglutarate + CoA (R10210_i)
   kegg_C20447 + H2O <-> 2-oxoglutarate + CoA  (intracellular)
   Genes: M446_1305
   KEGG R10210

6. 5-Hydroxymethyl-2-furaldehyde + H2O + Oxygen <=> 5-Hydroxymethyl-2-furoate + Hydrogen peroxide (R10216_i)
   5-hydroxymethylfurfural + H2O + dioxygen <-> kegg_C20448 + hydrogen peroxide  (intracellular)
   Genes: M446_1311
   KEGG R10216

7. 5-Hydroxymethyl-2-furoate + Oxygen <=> 5-Formyl-2-furoate + Hydrogen peroxide (R10215_i)
   kegg_C20448 + dioxygen <-> kegg_C20449 + hydrogen peroxide  (intracellular)
   Genes: M446_1311
   KEGG R10215

8. 5-Formyl-2-furoate + H2O + Oxygen <=> 2,5-Furandicarboxylate + Hydrogen peroxide (R10214_i)
   kegg_C20449 + H2O + dioxygen <-> kegg_C20450 + hydrogen peroxide  (intracellular)
   Genes: M446_1311
   KEGG R10214

Genes: M446_1311, M446_1304, M446_1301, M446_1302, M446_1303, M446_1305, M446_1310